Pathway: Metabolic pathways - Campylobacter cuniculorum (part 1 of 5)
KEGG pathway ccun01100
Organism: Campylobacter cuniculorum (Prokaryotes > Bacteria > Campylobacterota > Campylobacter)
Derived from the reference map by orthology, which does not show that the pathway is active here.
Class: Pathway map

## Fatty acid biosynthesis, elongation (module M00083, complete in this genome)
1. Acetyl-[acyl-carrier protein] + Malonyl-[acyl-carrier protein] <=> Acetoacetyl-[acp]. Acetyl-[acyl-carrier protein] + Malonyl-[acyl-carrier protein] <=> Acetoacetyl-[acp] + CO2 + Acyl-carrier protein (R04355, EC 2.3.1.179). Catalysed by 3-oxoacyl-[acyl-carrier-protein] synthase II: fabF (CCUN_1353).
2. Acetoacetyl-[acp] <=> (3R)-3-Hydroxybutanoyl-[acyl-carrier protein]. (3R)-3-Hydroxybutanoyl-[acyl-carrier protein] + NADP+ <=> Acetoacetyl-[acp] + NADPH + H+ (R04533, EC 1.1.1.100). Catalysed by 3-oxoacyl-[acyl-carrier protein] reductase: fabG (CCUN_1348).
3. (3R)-3-Hydroxybutanoyl-[acyl-carrier protein] <=> But-2-enoyl-[acyl-carrier protein]. (3R)-3-Hydroxybutanoyl-[acyl-carrier protein] <=> But-2-enoyl-[acyl-carrier protein] + H2O (R04428, EC 4.2.1.59). Catalysed by 3-hydroxyacyl-[acyl-carrier-protein] dehydratase: fabZ (CCUN_1701).
4. But-2-enoyl-[acyl-carrier protein] <=> Butyryl-[acp]. Butyryl-[acp] + NAD+ <=> But-2-enoyl-[acyl-carrier protein] + NADH + H+ (R04429, EC 1.3.1.9). Catalysed by enoyl-[acyl-carrier protein] reductase I: fabI (CCUN_0544). Alternatively: Butyryl-[acp] + NADP+ <=> But-2-enoyl-[acyl-carrier protein] + NADPH + H+ (R04430, EC 1.3.1.10). Catalysed by enoyl-[acyl-carrier protein] reductase I: fabI.
5. Butyryl-[acp] + Malonyl-[acyl-carrier protein] <=> 3-Oxohexanoyl-[acp]. Butyryl-[acp] + Malonyl-[acyl-carrier protein] <=> 3-Oxohexanoyl-[acp] + CO2 + Acyl-carrier protein (R04952, EC 2.3.1.179). Catalysed by 3-oxoacyl-[acyl-carrier-protein] synthase II: fabF.
6. 3-Oxohexanoyl-[acp] <=> (3R)-3-Hydroxyhexanoyl-[acyl-carrier protein]. (3R)-3-Hydroxyhexanoyl-[acyl-carrier protein] + NADP+ <=> 3-Oxohexanoyl-[acp] + NADPH + H+ (R04953, EC 1.1.1.100). Catalysed by 3-oxoacyl-[acyl-carrier protein] reductase: fabG.
7. (3R)-3-Hydroxyhexanoyl-[acyl-carrier protein] <=> trans-Hex-2-enoyl-[acp]. (3R)-3-Hydroxyhexanoyl-[acyl-carrier protein] <=> trans-Hex-2-enoyl-[acp] + H2O (R04954, EC 4.2.1.59). Catalysed by 3-hydroxyacyl-[acyl-carrier-protein] dehydratase: fabZ.
8. trans-Hex-2-enoyl-[acp] <=> Hexanoyl-[acp]. Hexanoyl-[acp] + NAD+ <=> trans-Hex-2-enoyl-[acp] + NADH + H+ (R04955, EC 1.3.1.9). Catalysed by enoyl-[acyl-carrier protein] reductase I: fabI. Alternatively: Hexanoyl-[acp] + NADP+ <=> trans-Hex-2-enoyl-[acp] + NADPH + H+ (R04956, EC 1.3.1.10). Catalysed by enoyl-[acyl-carrier protein] reductase I: fabI.
9. Hexanoyl-[acp] + Malonyl-[acyl-carrier protein] <=> 3-Oxooctanoyl-[acp]. Hexanoyl-[acp] + Malonyl-[acyl-carrier protein] <=> 3-Oxooctanoyl-[acp] + CO2 + Acyl-carrier protein (R04957, EC 2.3.1.179). Catalysed by 3-oxoacyl-[acyl-carrier-protein] synthase II: fabF.
10. 3-Oxooctanoyl-[acp] <=> (3R)-3-Hydroxyoctanoyl-[acyl-carrier protein]. (3R)-3-Hydroxyoctanoyl-[acyl-carrier protein] + NADP+ <=> 3-Oxooctanoyl-[acp] + NADPH + H+ (R04536, EC 1.1.1.100). Catalysed by 3-oxoacyl-[acyl-carrier protein] reductase: fabG.
11. (3R)-3-Hydroxyoctanoyl-[acyl-carrier protein] <=> trans-Oct-2-enoyl-[acp]. (3R)-3-Hydroxyoctanoyl-[acyl-carrier protein] <=> trans-Oct-2-enoyl-[acp] + H2O (R04537, EC 4.2.1.59). Catalysed by 3-hydroxyacyl-[acyl-carrier-protein] dehydratase: fabZ.
12. trans-Oct-2-enoyl-[acp] <=> Octanoyl-[acp]. Octanoyl-[acp] + NAD+ <=> trans-Oct-2-enoyl-[acp] + NADH + H+ (R04958, EC 1.3.1.9). Catalysed by enoyl-[acyl-carrier protein] reductase I: fabI. Alternatively: Octanoyl-[acp] + NADP+ <=> trans-Oct-2-enoyl-[acp] + NADPH + H+ (R04959, EC 1.3.1.10). Catalysed by enoyl-[acyl-carrier protein] reductase I: fabI.
13. Octanoyl-[acp] + Malonyl-[acyl-carrier protein] <=> 3-Oxodecanoyl-[acp]. Octanoyl-[acp] + Malonyl-[acyl-carrier protein] <=> 3-Oxodecanoyl-[acp] + CO2 + Acyl-carrier protein (R04960, EC 2.3.1.179). Catalysed by 3-oxoacyl-[acyl-carrier-protein] synthase II: fabF.
14. 3-Oxodecanoyl-[acp] <=> (3R)-3-Hydroxydecanoyl-[acyl-carrier protein]. (3R)-3-Hydroxydecanoyl-[acyl-carrier protein] + NADP+ <=> 3-Oxodecanoyl-[acp] + NADPH (R04534, EC 1.1.1.100). Catalysed by 3-oxoacyl-[acyl-carrier protein] reductase: fabG.
15. (3R)-3-Hydroxydecanoyl-[acyl-carrier protein] <=> trans-Dec-2-enoyl-[acp]. (3R)-3-Hydroxydecanoyl-[acyl-carrier protein] <=> trans-Dec-2-enoyl-[acp] + H2O (R04535, EC 4.2.1.59). Catalysed by 3-hydroxyacyl-[acyl-carrier-protein] dehydratase: fabZ.
16. trans-Dec-2-enoyl-[acp] <=> Decanoyl-[acp]. Decanoyl-[acp] + NAD+ <=> trans-Dec-2-enoyl-[acp] + NADH + H+ (R04961, EC 1.3.1.9). Catalysed by enoyl-[acyl-carrier protein] reductase I: fabI. Alternatively: Decanoyl-[acp] + NADP+ <=> trans-Dec-2-enoyl-[acp] + NADPH + H+ (R04962, EC 1.3.1.10). Catalysed by enoyl-[acyl-carrier protein] reductase I: fabI.
17. Decanoyl-[acp] + Malonyl-[acyl-carrier protein] <=> 3-Oxododecanoyl-[acp]. Decanoyl-[acp] + Malonyl-[acyl-carrier protein] <=> 3-Oxododecanoyl-[acp] + CO2 + Acyl-carrier protein (R04963, EC 2.3.1.179). Catalysed by 3-oxoacyl-[acyl-carrier-protein] synthase II: fabF.
18. 3-Oxododecanoyl-[acp] <=> (3R)-3-Hydroxydodecanoyl-[acyl-carrier protein]. (3R)-3-Hydroxydodecanoyl-[acyl-carrier protein] + NADP+ <=> 3-Oxododecanoyl-[acp] + NADPH + H+ (R04964, EC 1.1.1.100). Catalysed by 3-oxoacyl-[acyl-carrier protein] reductase: fabG.
19. (3R)-3-Hydroxydodecanoyl-[acyl-carrier protein] <=> trans-Dodec-2-enoyl-[acp]. (3R)-3-Hydroxydodecanoyl-[acyl-carrier protein] <=> trans-Dodec-2-enoyl-[acp] + H2O (R04965, EC 4.2.1.59). Catalysed by 3-hydroxyacyl-[acyl-carrier-protein] dehydratase: fabZ.
20. trans-Dodec-2-enoyl-[acp] <=> Dodecanoyl-[acyl-carrier protein]. Dodecanoyl-[acyl-carrier protein] + NAD+ <=> trans-Dodec-2-enoyl-[acp] + NADH + H+ (R04724, EC 1.3.1.9). Catalysed by enoyl-[acyl-carrier protein] reductase I: fabI. Alternatively: Dodecanoyl-[acyl-carrier protein] + NADP+ <=> trans-Dodec-2-enoyl-[acp] + NADPH + H+ (R04725, EC 1.3.1.10). Catalysed by enoyl-[acyl-carrier protein] reductase I: fabI.
21. Dodecanoyl-[acyl-carrier protein] + Malonyl-[acyl-carrier protein] <=> 3-Oxotetradecanoyl-[acp]. Dodecanoyl-[acyl-carrier protein] + Malonyl-[acyl-carrier protein] <=> 3-Oxotetradecanoyl-[acp] + CO2 + Acyl-carrier protein (R04726, EC 2.3.1.179). Catalysed by 3-oxoacyl-[acyl-carrier-protein] synthase II: fabF.
22. 3-Oxotetradecanoyl-[acp] <=> (3R)-3-Hydroxytetradecanoyl-[acyl-carrier protein]. (3R)-3-Hydroxytetradecanoyl-[acyl-carrier protein] + NADP+ <=> 3-Oxotetradecanoyl-[acp] + NADPH + H+ (R04566, EC 1.1.1.100). Catalysed by 3-oxoacyl-[acyl-carrier protein] reductase: fabG.
23. (3R)-3-Hydroxytetradecanoyl-[acyl-carrier protein] <=> trans-Tetradec-2-enoyl-[acp]. (3R)-3-Hydroxytetradecanoyl-[acyl-carrier protein] <=> trans-Tetradec-2-enoyl-[acp] + H2O (R04568, EC 4.2.1.59). Catalysed by 3-hydroxyacyl-[acyl-carrier-protein] dehydratase: fabZ.
24. trans-Tetradec-2-enoyl-[acp] <=> Tetradecanoyl-[acp]. Tetradecanoyl-[acp] + NAD+ <=> trans-Tetradec-2-enoyl-[acp] + NADH + H+ (R04966, EC 1.3.1.9). Catalysed by enoyl-[acyl-carrier protein] reductase I: fabI. Alternatively: Tetradecanoyl-[acp] + NADP+ <=> trans-Tetradec-2-enoyl-[acp] + NADPH + H+ (R04967, EC 1.3.1.10). Catalysed by enoyl-[acyl-carrier protein] reductase I: fabI.
25. Tetradecanoyl-[acp] + Malonyl-[acyl-carrier protein] <=> 3-Oxohexadecanoyl-[acp]. Tetradecanoyl-[acp] + Malonyl-[acyl-carrier protein] <=> 3-Oxohexadecanoyl-[acp] + CO2 + Acyl-carrier protein (R04968, EC 2.3.1.179). Catalysed by 3-oxoacyl-[acyl-carrier-protein] synthase II: fabF.
26. 3-Oxohexadecanoyl-[acp] <=> (3R)-3-Hydroxypalmitoyl-[acyl-carrier protein]. (3R)-3-Hydroxypalmitoyl-[acyl-carrier protein] + NADP+ <=> 3-Oxohexadecanoyl-[acp] + NADPH + H+ (R04543, EC 1.1.1.100). Catalysed by 3-oxoacyl-[acyl-carrier protein] reductase: fabG.
27. (3R)-3-Hydroxypalmitoyl-[acyl-carrier protein] <=> trans-Hexadec-2-enoyl-[acp]. (3R)-3-Hydroxypalmitoyl-[acyl-carrier protein] <=> trans-Hexadec-2-enoyl-[acp] + H2O (R04544, EC 4.2.1.59). Catalysed by 3-hydroxyacyl-[acyl-carrier-protein] dehydratase: fabZ.
28. trans-Hexadec-2-enoyl-[acp] <=> Hexadecanoyl-[acp]. Hexadecanoyl-[acp] + NAD+ <=> trans-Hexadec-2-enoyl-[acp] + NADH + H+ (R04969, EC 1.3.1.9). Catalysed by enoyl-[acyl-carrier protein] reductase I: fabI. Alternatively: Hexadecanoyl-[acp] + NADP+ <=> trans-Hexadec-2-enoyl-[acp] + NADPH + H+ (R04970, EC 1.3.1.10). Catalysed by enoyl-[acyl-carrier protein] reductase I: fabI.

## Valine/isoleucine biosynthesis, pyruvate => valine / 2-oxobutanoate => isoleucine (module M00019, complete in this genome)
1. Pyruvate <=> (S)-2-Acetolactate. (S)-2-Acetolactate + CO2 <=> 2 Pyruvate (R00226, EC 2.2.1.6). Catalysed by acetolactate synthase I/II/III large subunit: ilvI (CCUN_1496); acetolactate synthase I/III small subunit: ilvH (CCUN_1495).
2. (S)-2-Acetolactate <=> 3-Hydroxy-3-methyl-2-oxobutanoic acid (R05071, EC 1.1.1.86). Catalysed by ketol-acid reductoisomerase: ilvC (CCUN_1481).
3. 3-Hydroxy-3-methyl-2-oxobutanoic acid => (R)-2,3-Dihydroxy-3-methylbutanoate. (R)-2,3-Dihydroxy-3-methylbutanoate + NADP+ <=> 3-Hydroxy-3-methyl-2-oxobutanoic acid + NADPH + H+ (R04440, EC 1.1.1.86). Catalysed by ketol-acid reductoisomerase: ilvC.
* Alternative to steps 2-3: (S)-2-Acetolactate => (R)-2,3-Dihydroxy-3-methylbutanoate. (R)-2,3-Dihydroxy-3-methylbutanoate + NADP+ <=> (S)-2-Acetolactate + NADPH + H+ (R04439, EC 1.1.1.86). Catalysed by ketol-acid reductoisomerase: ilvC.
4. (R)-2,3-Dihydroxy-3-methylbutanoate <=> 3-Methyl-2-oxobutanoic acid. (R)-2,3-Dihydroxy-3-methylbutanoate <=> 3-Methyl-2-oxobutanoic acid + H2O (R04441, EC 4.2.1.9). Catalysed by dihydroxy-acid dehydratase: ilvD (CCUN_0036).
5. 3-Methyl-2-oxobutanoic acid <=> L-Valine. L-Valine + 2-Oxoglutarate <=> 3-Methyl-2-oxobutanoic acid + L-Glutamate (R01214, EC 2.6.1.42). Catalysed by branched-chain amino acid aminotransferase: ilvE (CCUN_1705).
6. New starting compound: 2-Oxobutanoate <=> (S)-2-Aceto-2-hydroxybutanoate. Pyruvate + 2-Oxobutanoate <=> (S)-2-Aceto-2-hydroxybutanoate + CO2 (R08648, EC 2.2.1.6). Catalysed by acetolactate synthase I/II/III large subunit: ilvI; acetolactate synthase I/III small subunit: ilvH.
7. (S)-2-Aceto-2-hydroxybutanoate <=> (R)-3-Hydroxy-3-methyl-2-oxopentanoate (R05069, EC 1.1.1.86). Catalysed by ketol-acid reductoisomerase: ilvC.
8. (R)-3-Hydroxy-3-methyl-2-oxopentanoate => (R)-2,3-Dihydroxy-3-methylpentanoate. (R)-2,3-Dihydroxy-3-methylpentanoate + NADP+ <=> (R)-3-Hydroxy-3-methyl-2-oxopentanoate + NADPH + H+ (R05068, EC 1.1.1.86). Catalysed by ketol-acid reductoisomerase: ilvC.
9. (R)-2,3-Dihydroxy-3-methylpentanoate <=> (S)-3-Methyl-2-oxopentanoic acid. (R)-2,3-Dihydroxy-3-methylpentanoate <=> (S)-3-Methyl-2-oxopentanoic acid + H2O (R05070, EC 4.2.1.9). Catalysed by dihydroxy-acid dehydratase: ilvD.
10. (S)-3-Methyl-2-oxopentanoic acid <=> L-Isoleucine. L-Isoleucine + 2-Oxoglutarate <=> (S)-3-Methyl-2-oxopentanoic acid + L-Glutamate (R02199, EC 2.6.1.42). Catalysed by branched-chain amino acid aminotransferase: ilvE.

## Histidine biosynthesis, PRPP => histidine (module M00026, complete in this genome)
1. 5-Phospho-alpha-D-ribose 1-diphosphate <=> 1-(5-Phospho-D-ribosyl)-ATP. 1-(5-Phospho-D-ribosyl)-ATP + Diphosphate <=> ATP + 5-Phospho-alpha-D-ribose 1-diphosphate (R01071, EC 2.4.2.17). Catalysed by ATP phosphoribosyltransferase: hisG(L) (CCUN_0184).
2. 1-(5-Phospho-D-ribosyl)-ATP <=> Phosphoribosyl-AMP. 1-(5-Phospho-D-ribosyl)-ATP + H2O <=> Phosphoribosyl-AMP + Diphosphate (R04035, EC 3.6.1.31). Catalysed by phosphoribosyl-AMP cyclohydrolase / phosphoribosyl-ATP pyrophosphohydrolase: hisIE (CCUN_0169).
3. Phosphoribosyl-AMP <=> 5-(5-Phospho-D-ribosylaminoformimino)-1-(5-phosphoribosyl)-imidazole-4-carboxamide. Phosphoribosyl-AMP + H2O <=> 5-(5-Phospho-D-ribosylaminoformimino)-1-(5-phosphoribosyl)-imidazole-4-carboxamide (R04037, EC 3.5.4.19). Catalysed by phosphoribosyl-AMP cyclohydrolase / phosphoribosyl-ATP pyrophosphohydrolase: hisIE.
4. 5-(5-Phospho-D-ribosylaminoformimino)-1-(5-phosphoribosyl)-imidazole-4-carboxamide <=> N-(5'-Phospho-D-1'-ribulosylformimino)-5-amino-1-(5''-phospho-D-ribosyl)-4-imidazolecarboxamide (R04640, EC 5.3.1.16). Catalysed by phosphoribosylformimino-5-aminoimidazole carboxamide ribotide isomerase: hisA (CCUN_0175).
5. N-(5'-Phospho-D-1'-ribulosylformimino)-5-amino-1-(5''-phospho-D-ribosyl)-4-imidazolecarboxamide <=> D-erythro-1-(Imidazol-4-yl)glycerol 3-phosphate. N-(5'-Phospho-D-1'-ribulosylformimino)-5-amino-1-(5''-phospho-D-ribosyl)-4-imidazolecarboxamide + L-Glutamine <=> D-erythro-1-(Imidazol-4-yl)glycerol 3-phosphate + 1-(5'-Phosphoribosyl)-5-amino-4-imidazolecarboxamide + L-Glutamate (R04558, EC 4.3.2.10). Catalysed by imidazole glycerol-phosphate synthase subunit HisF: hisF (CCUN_0174); imidazole glycerol-phosphate synthase subunit HisH: hisH (CCUN_0176).
6. D-erythro-1-(Imidazol-4-yl)glycerol 3-phosphate <=> 3-(Imidazol-4-yl)-2-oxopropyl phosphate. D-erythro-1-(Imidazol-4-yl)glycerol 3-phosphate <=> 3-(Imidazol-4-yl)-2-oxopropyl phosphate + H2O (R03457, EC 4.2.1.19). Catalysed by imidazoleglycerol-phosphate dehydratase / histidinol-phosphatase: hisBJ (CCUN_0182).
7. 3-(Imidazol-4-yl)-2-oxopropyl phosphate <=> L-Histidinol phosphate. L-Histidinol phosphate + 2-Oxoglutarate <=> 3-(Imidazol-4-yl)-2-oxopropyl phosphate + L-Glutamate (R03243, EC 2.6.1.9). Catalysed by histidinol-phosphate aminotransferase: hisC (CCUN_1800).
8. L-Histidinol phosphate <=> L-Histidinol. L-Histidinol phosphate + H2O <=> L-Histidinol + Orthophosphate (R03013, EC 3.1.3.15). Catalysed by imidazoleglycerol-phosphate dehydratase / histidinol-phosphatase: hisBJ.
9. L-Histidinol <=> L-Histidinal. L-Histidinol + NAD+ <=> L-Histidinal + NADH + H+ (R03012, EC 1.1.1.23). Catalysed by histidinol dehydrogenase: hisD (CCUN_0183).
10. L-Histidinal <=> L-Histidine. L-Histidinal + H2O + NAD+ <=> L-Histidine + NADH + H+ (R01163, EC 1.1.1.23). Catalysed by histidinol dehydrogenase: hisD.

## Lysine biosynthesis, succinyl-DAP pathway, aspartate => lysine (module M00016, complete in this genome)
1. L-Aspartate <=> 4-Phospho-L-aspartate. ATP + L-Aspartate <=> ADP + 4-Phospho-L-aspartate (R00480, EC 2.7.2.4). Catalysed by aspartate kinase: lysC (CCUN_0878).
2. 4-Phospho-L-aspartate <=> L-Aspartate 4-semialdehyde. L-Aspartate 4-semialdehyde + Orthophosphate + NADP+ <=> 4-Phospho-L-aspartate + NADPH + H+ (R02291, EC 1.2.1.11). Catalysed by aspartate-semialdehyde dehydrogenase: asd (CCUN_1265).
3. L-Aspartate 4-semialdehyde <=> (2S,4S)-4-Hydroxy-2,3,4,5-tetrahydrodipicolinate. L-Aspartate 4-semialdehyde + Pyruvate <=> (2S,4S)-4-Hydroxy-2,3,4,5-tetrahydrodipicolinate + H2O (R10147, EC 4.3.3.7). Catalysed by 4-hydroxy-tetrahydrodipicolinate synthase: ctsP (CCUN_0064), dapA (CCUN_0803).
4. (2S,4S)-4-Hydroxy-2,3,4,5-tetrahydrodipicolinate <=> 2,3,4,5-Tetrahydrodipicolinate. 2,3,4,5-Tetrahydrodipicolinate + NAD+ + H2O <=> (2S,4S)-4-Hydroxy-2,3,4,5-tetrahydrodipicolinate + NADH + H+ (R04198, EC 1.17.1.8). Catalysed by 4-hydroxy-tetrahydrodipicolinate reductase: dapB (CCUN_0833). Alternatively: 2,3,4,5-Tetrahydrodipicolinate + NADP+ + H2O <=> (2S,4S)-4-Hydroxy-2,3,4,5-tetrahydrodipicolinate + NADPH + H+ (R04199, EC 1.17.1.8). Catalysed by 4-hydroxy-tetrahydrodipicolinate reductase: dapB.
5. 2,3,4,5-Tetrahydrodipicolinate <=> N-Succinyl-2-L-amino-6-oxoheptanedioate. Succinyl-CoA + 2,3,4,5-Tetrahydrodipicolinate + H2O <=> CoA + N-Succinyl-2-L-amino-6-oxoheptanedioate (R04365, EC 2.3.1.117). Catalysed by 2,3,4,5-tetrahydropyridine-2,6-dicarboxylate N-succinyltransferase: dapD (CCUN_1126).
6. N-Succinyl-2-L-amino-6-oxoheptanedioate <=> N-Succinyl-LL-2,6-diaminoheptanedioate. N-Succinyl-LL-2,6-diaminoheptanedioate + 2-Oxoglutarate <=> N-Succinyl-2-L-amino-6-oxoheptanedioate + L-Glutamate (R04475, EC 2.6.1.17). Catalysed by acetylornithine/N-succinyldiaminopimelate aminotransferase: argD (CCUN_1840).
7. N-Succinyl-LL-2,6-diaminoheptanedioate <=> LL-2,6-Diaminoheptanedioate. N-Succinyl-LL-2,6-diaminoheptanedioate + H2O <=> Succinate + LL-2,6-Diaminoheptanedioate (R02734, EC 3.5.1.18). Catalysed by succinyl-diaminopimelate desuccinylase: dapE (CCUN_1770).
8. LL-2,6-Diaminoheptanedioate <=> meso-2,6-Diaminoheptanedioate (R02735, EC 5.1.1.7). Catalysed by diaminopimelate epimerase: dapF (CCUN_0751).
9. meso-2,6-Diaminoheptanedioate <=> L-Lysine. meso-2,6-Diaminoheptanedioate <=> L-Lysine + CO2 (R00451, EC 4.1.1.20). Catalysed by diaminopimelate decarboxylase: lysA (CCUN_1803).

## Heme biosynthesis, plants and bacteria, glutamate => heme (module M00121, complete in this genome)
1. L-Glutamate <=> L-Glutamyl-tRNA(Glu). tRNA(Glu) + L-Glutamate + ATP <=> L-Glutamyl-tRNA(Glu) + Diphosphate + AMP (R05578, EC 6.1.1.17, 6.1.1.24). Catalysed by glutamyl-tRNA synthetase: gltX2 (CCUN_0535); nondiscriminating glutamyl-tRNA synthetase: gltX1 (CCUN_1020).
2. L-Glutamyl-tRNA(Glu) <=> (S)-4-Amino-5-oxopentanoate. L-Glutamyl-tRNA(Glu) + NADPH + H+ <=> (S)-4-Amino-5-oxopentanoate + tRNA(Glu) + NADP+ (R04109, EC 1.2.1.70). Catalysed by glutamyl-tRNA reductase: hemA (CCUN_0373).
3. (S)-4-Amino-5-oxopentanoate <=> 5-Aminolevulinate. 5-Aminolevulinate <=> (S)-4-Amino-5-oxopentanoate (R02272, EC 5.4.3.8). Catalysed by glutamate-1-semialdehyde 2,1-aminomutase: hemL (CCUN_0993).
4. 5-Aminolevulinate <=> Porphobilinogen. 2 5-Aminolevulinate <=> Porphobilinogen + 2 H2O (R00036, EC 4.2.1.24). Catalysed by porphobilinogen synthase: hemB (CCUN_0760).
5. Porphobilinogen <=> Hydroxymethylbilane. 4 Porphobilinogen + H2O <=> Hydroxymethylbilane + 4 Ammonia (R00084, EC 2.5.1.61). Catalysed by hydroxymethylbilane synthase: hemC (CCUN_0377).
6. Hydroxymethylbilane <=> Uroporphyrinogen III. Hydroxymethylbilane <=> Uroporphyrinogen III + H2O (R03165, EC 4.2.1.75). Catalysed by uroporphyrinogen-III synthase: hemD (CCUN_1121).
7. Uroporphyrinogen III <=> Coproporphyrinogen III. Uroporphyrinogen III <=> Coproporphyrinogen III + 4 CO2 (R03197, EC 4.1.1.37). Catalysed by uroporphyrinogen decarboxylase: hemE (CCUN_0463).
8. Coproporphyrinogen III <=> Protoporphyrinogen IX. Coproporphyrinogen III + 2 S-Adenosyl-L-methionine <=> Protoporphyrinogen IX + 2 CO2 + 2 L-Methionine + 2 5'-Deoxyadenosine (R06895, EC 1.3.98.3). Catalysed by oxygen-independent coproporphyrinogen III oxidase: hemN1 (CCUN_0757).
9. Protoporphyrinogen IX <=> Protoporphyrin. Protoporphyrinogen IX + 3 Acceptor <=> Protoporphyrin + 3 Reduced acceptor (R12605, EC 1.3.99.-). Catalysed by protoporphyrinogen IX oxidase: CCUN_1619.
10. Protoporphyrin <=> Heme. Protoporphyrin + Fe2+ <=> Heme + 2 H+ (R00310, EC 4.98.1.1). Catalysed by protoporphyrin/coproporphyrin ferrochelatase: hemH (CCUN_0148).

## Pimeloyl-ACP biosynthesis, BioC-BioH pathway, malonyl-ACP => pimeloyl-ACP (module M00572, complete in this genome)
1. Malonyl-[acyl-carrier protein] <=> Malonyl-[acp] methyl ester. S-Adenosyl-L-methionine + Malonyl-[acyl-carrier protein] <=> S-Adenosyl-L-homocysteine + Malonyl-[acp] methyl ester (R09543, EC 2.1.1.197). Catalysed by malonyl-CoA O-methyltransferase: bioC (CCUN_1831).
2. Malonyl-[acp] methyl ester <=> 3-Ketoglutaryl-[acp] methyl ester. Malonyl-[acp] methyl ester + Malonyl-[acyl-carrier protein] <=> 3-Ketoglutaryl-[acp] methyl ester + CO2 + Acyl-carrier protein (R10115, EC 2.3.1.179). Catalysed by 3-oxoacyl-[acyl-carrier-protein] synthase II: fabF.
3. 3-Ketoglutaryl-[acp] methyl ester <=> 3-Hydroxyglutaryl-[acp] methyl ester. 3-Ketoglutaryl-[acp] methyl ester + NADPH + H+ <=> 3-Hydroxyglutaryl-[acp] methyl ester + NADP+ (R10116, EC 1.1.1.100). Catalysed by 3-oxoacyl-[acyl-carrier protein] reductase: fabG.
4. 3-Hydroxyglutaryl-[acp] methyl ester <=> Enoylglutaryl-[acp] methyl ester. 3-Hydroxyglutaryl-[acp] methyl ester <=> Enoylglutaryl-[acp] methyl ester + H2O (R10117, EC 4.2.1.59). Catalysed by 3-hydroxyacyl-[acyl-carrier-protein] dehydratase: fabZ.
5. Enoylglutaryl-[acp] methyl ester <=> Glutaryl-[acp] methyl ester. Enoylglutaryl-[acp] methyl ester + NADPH + H+ <=> Glutaryl-[acp] methyl ester + NADP+ (R10118, EC 1.3.1.10). Catalysed by enoyl-[acyl-carrier protein] reductase I: fabI.
6. Glutaryl-[acp] methyl ester <=> 3-Ketopimeloyl-[acp] methyl ester. Glutaryl-[acp] methyl ester + Malonyl-[acyl-carrier protein] <=> 3-Ketopimeloyl-[acp] methyl ester + CO2 + Acyl-carrier protein (R10119, EC 2.3.1.179). Catalysed by 3-oxoacyl-[acyl-carrier-protein] synthase II: fabF.
7. 3-Ketopimeloyl-[acp] methyl ester <=> 3-Hydroxypimeloyl-[acp] methyl ester. 3-Ketopimeloyl-[acp] methyl ester + NADPH + H+ <=> 3-Hydroxypimeloyl-[acp] methyl ester + NADP+ (R10120, EC 1.1.1.100). Catalysed by 3-oxoacyl-[acyl-carrier protein] reductase: fabG.
8. 3-Hydroxypimeloyl-[acp] methyl ester <=> Enoylpimeloyl-[acp] methyl ester. 3-Hydroxypimeloyl-[acp] methyl ester <=> Enoylpimeloyl-[acp] methyl ester + H2O (R10121, EC 4.2.1.59). Catalysed by 3-hydroxyacyl-[acyl-carrier-protein] dehydratase: fabZ.
9. Enoylpimeloyl-[acp] methyl ester <=> Pimeloyl-[acyl-carrier protein] methyl ester. Enoylpimeloyl-[acp] methyl ester + NADPH + H+ <=> Pimeloyl-[acyl-carrier protein] methyl ester + NADP+ (R10122, EC 1.3.1.10). Catalysed by enoyl-[acyl-carrier protein] reductase I: fabI.
10. Pimeloyl-[acyl-carrier protein] methyl ester <=> Pimeloyl-[acyl-carrier protein]. Pimeloyl-[acyl-carrier protein] methyl ester + H2O <=> Pimeloyl-[acyl-carrier protein] + Methanol (R09725, EC 3.1.1.85). Catalysed by pimeloyl-[acyl-carrier protein] methyl ester esterase: CCUN_1832.

## Deoxyribonucleotide biosynthesis, ADP/GDP/CDP/UDP => dATP/dGTP/dCTP/dUTP (module M00053, complete in this genome)
1. ADP <=> dADP. dADP + Thioredoxin disulfide + H2O <=> Thioredoxin + ADP (R02017, EC 1.17.4.1). Catalysed by ribonucleoside-diphosphate reductase alpha chain: nrdA (CCUN_1851); ribonucleoside-diphosphate reductase beta chain: nrdB (CCUN_0591).
2. dADP <=> dATP. ATP + dADP <=> ADP + dATP (R01137, EC 2.7.4.6). Catalysed by nucleoside-diphosphate kinase: ndk (CCUN_0074).
3. New starting compound: GDP <=> dGDP. dGDP + Thioredoxin disulfide + H2O <=> GDP + Thioredoxin (R02019, EC 1.17.4.1). Catalysed by ribonucleoside-diphosphate reductase alpha chain: nrdA; ribonucleoside-diphosphate reductase beta chain: nrdB.
4. dGDP <=> dGTP. ATP + dGDP <=> ADP + dGTP (R01857, EC 2.7.4.6). Catalysed by nucleoside-diphosphate kinase: ndk.
5. New starting compound: CDP <=> dCDP. dCDP + Thioredoxin disulfide + H2O <=> Thioredoxin + CDP (R02024, EC 1.17.4.1). Catalysed by ribonucleoside-diphosphate reductase alpha chain: nrdA; ribonucleoside-diphosphate reductase beta chain: nrdB.
6. dCDP <=> dCTP. ATP + dCDP <=> ADP + dCTP (R02326, EC 2.7.4.6). Catalysed by nucleoside-diphosphate kinase: ndk.
7. New starting compound: UDP <=> dUDP. dUDP + Thioredoxin disulfide + H2O <=> Thioredoxin + UDP (R02018, EC 1.17.4.1). Catalysed by ribonucleoside-diphosphate reductase alpha chain: nrdA; ribonucleoside-diphosphate reductase beta chain: nrdB.
8. dUDP <=> dUTP. ATP + dUDP <=> ADP + dUTP (R02331, EC 2.7.4.6). Catalysed by nucleoside-diphosphate kinase: ndk.

## Gluconeogenesis, oxaloacetate => fructose-6P (module M00003, complete in this genome)
1. Oxaloacetate <=> Phosphoenolpyruvate. ATP + Oxaloacetate <=> ADP + Phosphoenolpyruvate + CO2 (R00341, EC 4.1.1.49). Catalysed by phosphoenolpyruvate carboxykinase (ATP): pckA (CCUN_0912).
2. Phosphoenolpyruvate <=> 2-Phospho-D-glycerate. 2-Phospho-D-glycerate <=> Phosphoenolpyruvate + H2O (R00658, EC 4.2.1.11). Catalysed by enolase 1/2/3: eno (CCUN_0235).
3. 2-Phospho-D-glycerate <=> 3-Phospho-D-glycerate (R01518, EC 5.4.2.12). Catalysed by 2,3-bisphosphoglycerate-independent phosphoglycerate mutase: pgm (CCUN_1347).
4. 3-Phospho-D-glycerate <=> 3-Phospho-D-glyceroyl phosphate. ATP + 3-Phospho-D-glycerate <=> ADP + 3-Phospho-D-glyceroyl phosphate (R01512, EC 2.7.2.3). Catalysed by phosphoglycerate kinase: pgk (CCUN_0546).
5. 3-Phospho-D-glyceroyl phosphate <=> D-Glyceraldehyde 3-phosphate. D-Glyceraldehyde 3-phosphate + Orthophosphate + NAD+ <=> 3-Phospho-D-glyceroyl phosphate + NADH + H+ (R01061, EC 1.2.1.12). Catalysed by glyceraldehyde 3-phosphate dehydrogenase (phosphorylating): gapA (CCUN_0547).
6. D-Glyceraldehyde 3-phosphate <=> Glycerone phosphate (R01015, EC 5.3.1.1). Catalysed by triosephosphate isomerase (TIM): tpiA (CCUN_0545).
7. Glycerone phosphate + D-Glyceraldehyde 3-phosphate <=> D-Fructose 1,6-bisphosphate. D-Fructose 1,6-bisphosphate <=> Glycerone phosphate + D-Glyceraldehyde 3-phosphate (R01068, EC 4.1.2.13). Catalysed by fructose-bisphosphate aldolase, class II: fbaA (CCUN_0605).
8. D-Fructose 1,6-bisphosphate <=> D-Fructose 6-phosphate. D-Fructose 1,6-bisphosphate + H2O <=> D-Fructose 6-phosphate + Orthophosphate (R00762, EC 3.1.3.11). Catalysed by fructose-1,6-bisphosphatase I: fbp (CCUN_1025).

## PreQ1 biosynthesis, GTP => 7-Aminomethyl-7-deazaguanine (module M00988, complete in this genome)
1. GTP <=> Formamidopyrimidine nucleoside triphosphate. GTP + H2O <=> Formamidopyrimidine nucleoside triphosphate (R00428, EC 3.5.4.16). Catalysed by GTP cyclohydrolase IA: folE (CCUN_0087); GTP cyclohydrolase I: CCUN_0860.
2. Formamidopyrimidine nucleoside triphosphate <=> 2,5-Diaminopyrimidine nucleoside triphosphate. Formamidopyrimidine nucleoside triphosphate + H2O <=> 2,5-Diaminopyrimidine nucleoside triphosphate + Formate (R05046, EC 3.5.4.16). Catalysed by GTP cyclohydrolase IA: folE; GTP cyclohydrolase I: CCUN_0860.
3. 2,5-Diaminopyrimidine nucleoside triphosphate <=> 2,5-Diamino-6-(5'-triphosphoryl-3',4'-trihydroxy-2'-oxopentyl)-amino-4-oxopyrimidine (R05048, EC 3.5.4.16). Catalysed by GTP cyclohydrolase IA: folE; GTP cyclohydrolase I: CCUN_0860.
4. 2,5-Diamino-6-(5'-triphosphoryl-3',4'-trihydroxy-2'-oxopentyl)-amino-4-oxopyrimidine <=> 7,8-Dihydroneopterin 3'-triphosphate. 7,8-Dihydroneopterin 3'-triphosphate + H2O <=> 2,5-Diamino-6-(5'-triphosphoryl-3',4'-trihydroxy-2'-oxopentyl)-amino-4-oxopyrimidine (R04639, EC 3.5.4.16). Catalysed by GTP cyclohydrolase IA: folE; GTP cyclohydrolase I: CCUN_0860.
5. 7,8-Dihydroneopterin 3'-triphosphate <=> 6-Carboxy-5,6,7,8-tetrahydropterin. 7,8-Dihydroneopterin 3'-triphosphate + H2O <=> 6-Carboxy-5,6,7,8-tetrahydropterin + Acetaldehyde + Triphosphate (R09959, EC 4.1.2.50). Catalysed by 6-pyruvoyltetrahydropterin/6-carboxytetrahydropterin synthase: queD (CCUN_0221).
6. 6-Carboxy-5,6,7,8-tetrahydropterin <=> 7-Carboxy-7-carbaguanine. 6-Carboxy-5,6,7,8-tetrahydropterin <=> 7-Carboxy-7-carbaguanine + Ammonia (R10002, EC 4.3.99.3). Catalysed by 7-carboxy-7-deazaguanine synthase: queE (CCUN_0220).
7. 7-Carboxy-7-carbaguanine <=> 7-Cyano-7-carbaguanine. 2 ATP + Ammonia + 7-Carboxy-7-carbaguanine <=> 2 AMP + 2 Diphosphate + 7-Cyano-7-carbaguanine (R09978, EC 6.3.4.20). Catalysed by 7-cyano-7-deazaguanine synthase: queC (CCUN_1583).
8. 7-Cyano-7-carbaguanine <=> 7-Aminomethyl-7-carbaguanine. 7-Aminomethyl-7-carbaguanine + 2 NADP+ <=> 7-Cyano-7-carbaguanine + 2 NADPH + 2 H+ (R07605, EC 1.7.1.13). Catalysed by 7-cyano-7-deazaguanine reductase: queF (CCUN_0007).

## Shikimate pathway, phosphoenolpyruvate + erythrose-4P => chorismate (module M00022, complete in this genome)
1. Phosphoenolpyruvate + D-Erythrose 4-phosphate <=> 2-Dehydro-3-deoxy-D-arabino-heptonate 7-phosphate. Phosphoenolpyruvate + D-Erythrose 4-phosphate + H2O <=> 2-Dehydro-3-deoxy-D-arabino-heptonate 7-phosphate + Orthophosphate (R01826, EC 2.5.1.54). Catalysed by 3-deoxy-7-phosphoheptulonate synthase: aroG (CCUN_0870).
2. 2-Dehydro-3-deoxy-D-arabino-heptonate 7-phosphate <=> 3-Dehydroquinate. 2-Dehydro-3-deoxy-D-arabino-heptonate 7-phosphate <=> 3-Dehydroquinate + Orthophosphate (R03083, EC 4.2.3.4). Catalysed by 3-dehydroquinate synthase: aroB (CCUN_0940).
3. 3-Dehydroquinate <=> 3-Dehydroshikimate. 3-Dehydroquinate <=> 3-Dehydroshikimate + H2O (R03084, EC 4.2.1.10). Catalysed by 3-dehydroquinate dehydratase II: aroD (CCUN_1655).
4. 3-Dehydroshikimate <=> Shikimate. Shikimate + NADP+ <=> 3-Dehydroshikimate + NADPH + H+ (R02413, EC 1.1.1.25). Catalysed by shikimate dehydrogenase: aroE (CCUN_0155).
5. Shikimate <=> Shikimate 3-phosphate. ATP + Shikimate <=> ADP + Shikimate 3-phosphate (R02412, EC 2.7.1.71). Catalysed by shikimate kinase: aroK (CCUN_0517).
6. Shikimate 3-phosphate <=> 5-O-(1-Carboxyvinyl)-3-phosphoshikimate. Phosphoenolpyruvate + Shikimate 3-phosphate <=> Orthophosphate + 5-O-(1-Carboxyvinyl)-3-phosphoshikimate (R03460, EC 2.5.1.19). Catalysed by 3-phosphoshikimate 1-carboxyvinyltransferase: aroA (CCUN_0917).
7. 5-O-(1-Carboxyvinyl)-3-phosphoshikimate <=> Chorismate. 5-O-(1-Carboxyvinyl)-3-phosphoshikimate <=> Chorismate + Orthophosphate (R01714, EC 4.2.3.5). Catalysed by chorismate synthase: aroC (CCUN_1397).

## Citrate cycle, first carbon oxidation, oxaloacetate => 2-oxoglutarate (module M00010, complete in this genome)
1. Oxaloacetate + Acetyl-CoA <=> Citrate. Citrate + CoA <=> Acetyl-CoA + H2O + Oxaloacetate (R00351, EC 2.3.3.1, 2.3.3.5). Catalysed by citrate synthase: gltA (CCUN_0366); 2-methylcitrate synthase: prpC (CCUN_1640).
2. Citrate <=> Isocitrate. Citrate <=> cis-Aconitate + H2O (R01325, EC 4.2.1.3). Catalysed by aconitate hydratase 2 / 2-methylisocitrate dehydratase: acnB (CCUN_0828). Then: Isocitrate <=> cis-Aconitate + H2O (R01900, EC 4.2.1.3). Catalysed by aconitate hydratase 2 / 2-methylisocitrate dehydratase: acnB. Alternatively: Citrate <=> Isocitrate (R01324, EC 4.2.1.3). Catalysed by aconitate hydratase 2 / 2-methylisocitrate dehydratase: acnB.
3. Isocitrate <=> 2-Oxoglutarate. Isocitrate + NADP+ <=> Oxalosuccinate + NADPH + H+ (R01899, EC 1.1.1.42). Catalysed by isocitrate dehydrogenase: icd (CCUN_1052). Then: Oxalosuccinate <=> 2-Oxoglutarate + CO2 (R00268, EC 1.1.1.42). Catalysed by isocitrate dehydrogenase: icd. Alternatively: Isocitrate + NADP+ <=> 2-Oxoglutarate + CO2 + NADPH + H+ (R00267, EC 1.1.1.42). Catalysed by isocitrate dehydrogenase: icd.

## UDP-MurNAc biosynthesis, Fru-6P => UDP-MurNAc (module M00995, complete in this genome)
1. D-Fructose 6-phosphate <=> D-Glucosamine 6-phosphate. L-Glutamine + D-Fructose 6-phosphate <=> L-Glutamate + D-Glucosamine 6-phosphate (R00768, EC 2.6.1.16). Catalysed by glutamine---fructose-6-phosphate transaminase (isomerizing): glmS (CCUN_1425).
